Histidine metabolism in Pseudomonas fluorescens PfO-1
Subsystem of AGORA 1.03 Pseudomonas fluorescens PfO-1, a genome-scale metabolic model of Pseudomonas fluorescens PfO-1. It holds 20 reactions and 32 genes.

1. ATP phosphoribosyltransferase (ATPPRT), EC 2.4.2.17
   ATP + 5-Phospho-alpha-D-ribose 1-diphosphate -> Diphosphate + 1-(5-Phosphoribosyl)-ATP  (cytosol)
   Genes: 205922.3.peg.1922 or 205922.3.peg.208 or 205922.3.peg.927

2. phosphoribosyl-ATP pyrophosphatase (PRATPP), EC 3.6.1.31
   H2O + 1-(5-Phosphoribosyl)-ATP -> H+ + Diphosphate + 1-(5-Phosphoribosyl)-AMP  (cytosol)
   Genes: g.353.peg.1238 and g.353.peg.1314

3. phosphoribosyl-AMP cyclohydrolase (PRAMPC), EC 3.5.4.19
   H2O + 1-(5-Phosphoribosyl)-AMP -> 1-(5-Phosphoribosyl)-5-[(5-phosphoribosylamino)methylideneamino]imidazole-4-carboxamide  (cytosol)
   Genes: (g.353.peg.1238 and g.353.peg.1314) or g.353.peg.266

4. 1-(5-phosphoribosyl)-5-[(5-phosphoribosylamino)methylideneamino)imidazole-4-carboxamide isomerase (PRMICI), EC 5.3.1.16
   1-(5-Phosphoribosyl)-5-[(5-phosphoribosylamino)methylideneamino]imidazole-4-carboxamide <-> 5-[(5-phospho-1-deoxyribulos-1-ylamino)methylideneamino]-1-(5-phosphoribosyl)imidazole-4-carboxamide  (cytosol)
   Genes: g.353.peg.1545

5. Imidazole-glycerol-3-phosphate synthase (IG3PS), EC 2.4.2.-, 4.1.3.-, 4.3.2.
   L-glutamine + 5-[(5-phospho-1-deoxyribulos-1-ylamino)methylideneamino]-1-(5-phosphoribosyl)imidazole-4-carboxamide -> 5-Amino-1-(5-Phospho-D-ribosyl)imidazole-4-carboxamide + D-erythro-1-(Imidazol-4-yl)glycerol 3-phosphate + L-glutamate(1-) + H+  (cytosol)
   Genes: 205922.3.peg.1920

6. imidazoleglycerol-phosphate dehydratase (IGPDH), EC 4.2.1.19
   D-erythro-1-(Imidazol-4-yl)glycerol 3-phosphate -> H2O + 3-(Imidazol-4-yl)-2-oxopropyl phosphate  (cytosol)
   Genes: 205922.3.peg.1919

7. Histidinol-phosphate aminotransferase (EC 2.6.1.9) (HSTPTr)
   2-Oxoglutarate + L-Histidinol phosphate <-> L-glutamate(1-) + 3-(Imidazol-4-yl)-2-oxopropyl phosphate  (cytosol)
   Genes: 205922.3.peg.929

8. Nforglu[c] amidohydrolase (NFORGLUAH), EC 3.5.1.68
   H2O + N-Formyl-L-glutamate <-> Formate + L-glutamate(1-)  (cytosol)
   Genes: g.353.peg.1564

9. histidinol-phosphatase (HISTP), EC 3.1.3.15
   H2O + L-Histidinol phosphate -> L-Histidinol + phosphate  (cytosol)
   Genes: 205922.3.peg.1569 or 205922.3.peg.2988

10. histidinol dehydrogenase (HISTD), EC 1.1.1.23
   H2O + L-Histidinol + 2 NAD+ -> 3 H+ + L-histidine + 2 NADH  (cytosol)
   Genes: 205922.3.peg.1979 or 205922.3.peg.928

11. Histidase (HISD)
   L-histidine -> Ammonium + Urocanate  (cytosol)
   Genes: g.353.peg.1392 or g.353.peg.1115

12. Urocanase (URCN), EC 4.2.1.49
   H2O + Urocanate -> 4-Imidazolone-5-propanoate  (cytosol)
   Genes: g.353.peg.1963

13. Imidazolonepropionase (IZPN), EC 3.5.2, 3.5.2.7
   4-Imidazolone-5-propanoate + H2O -> N-Formimidoyl-L-glutamate + H+  (cytosol)
   Genes: g.353.peg.1294

14. formimidoylglutamase (FGLU), EC 3.5.3.8
   N-Formimidoyl-L-glutamate + H2O + H+ -> Formamide + L-glutamate(1-)  (cytosol)
   Genes: g.353.peg.2466

15. N-Formimino-L-glutamate iminohydrolase (NFLGLNH)
   N-Formimidoyl-L-glutamate + H2O + H+ <-> N-Formyl-L-glutamate + Ammonium  (cytosol)
   Genes: g.353.peg.1918

16. Histidine Decarboxylase (HISDC), EC 4.1.1.22, 4.1.1.28
   H+ + L-histidine -> CO2 + histamium  (cytosol)
   Genes: g.353.peg.977

17. L-histidinol:NAD+ oxidoreductase (HISTDOX)
   L-Histidinol + NAD+ <-> H+ + L-Histidinal + NADH  (cytosol)
   Genes: g.353.peg.5501 or g.353.peg.5501

18. L-histidinal:NAD+ oxidoreductase (HISTLOX)
   H2O + L-Histidinal + NAD+ -> 2 H+ + L-histidine + NADH  (cytosol)
   Genes: g.353.peg.5501 or g.353.peg.5501

19. Imidazole Acetaldeyde Dehydrogenase (IMACTD), EC 1.2.1.3
   H2O + imidazole-4-acetaldehyde + NAD+ -> 2 H+ + imidazol-4-ylacetate + NADH  (cytosol)
   Genes: g.353.peg.1676 or g.353.peg.4161 or g.353.peg.950 or g.353.peg.3532 or g.353.peg.5455 or g.353.peg.706 or g.353.peg.4951 or g.353.peg.4000

20. iad[c] amidohydrolase (INHINDH)
   H2O + Indole-3-acetamide -> indole-3-acetate + Ammonium  (cytosol)
   Genes: g.353.peg.5393

Genes: 205922.3.peg.1922, 205922.3.peg.208, 205922.3.peg.927, g.353.peg.2466, g.353.peg.1392, g.353.peg.1115, g.353.peg.977, 205922.3.peg.1979, 205922.3.peg.928, g.353.peg.5501, 205922.3.peg.1569, 205922.3.peg.2988, 205922.3.peg.929, 205922.3.peg.1920, 205922.3.peg.1919, g.353.peg.1676, g.353.peg.4161, g.353.peg.950, g.353.peg.3532, g.353.peg.5455, g.353.peg.706, g.353.peg.4951, g.353.peg.4000, g.353.peg.5393, g.353.peg.1294, g.353.peg.1918, g.353.peg.1564, g.353.peg.1238, g.353.peg.1314, g.353.peg.266, g.353.peg.1545, g.353.peg.1963